Acidobacteriota (hariszaf/metabolic_toy_model): Pentose phosphate pathway
Organism: an organism or community that the file does not name
15 reactions and 15 genes.
The model file names no subsystems; reactions are grouped by the subsystem or pathway that their identifiers have in BiGG, VMH, KEGG or MetaCyc, so a group may be only a fragment of its pathway.

1. ATP:D-ribose 5-phosphotransferase (rxn00772_c0), EC 2.7.1.15
   ATP + D-Ribose => ADP + H+ + ribose-5-phosphate  (cytosol)
   Genes: ENSB:zgX24NHv3kq244Z or ENSB:a57-wl3HOVeRV-g

2. D-ribose-5-phosphate aldose-ketose-isomerase (rxn00777_c0), EC 5.3.1.6
   ribose-5-phosphate <=> D-Ribulose5-phosphate  (cytosol)
   Genes: ENSB:uKLRP2Y__Ipz0wT

3. D-Ribulose-5-phosphate 3-epimerase (rxn01116_c0), EC 5.1.3.1
   D-Ribulose5-phosphate <=> D-Xylulose5-phosphate  (cytosol)
   Genes: ENSB:Su9X1a9CNfIwwnQ

4. D-Xylulose 5-phosphate D-glyceraldehyde-3-phosphate-lyase (adding phosphate; acetyl-phosphate-forming) (rxn01187_c0), EC 4.1.2.22, 4.1.2.9
   Phosphate + D-Xylulose5-phosphate => H2O + Glyceraldehyde3-phosphate + Acetylphosphate  (cytosol)
   Genes: ENSB:0g7Iz3-XpWnNX9N

5. 2-dehydro-3-deoxy-D-gluconate-6-phosphate D-glyceraldehyde-3-phosphate-lyase (rxn03884_c0), EC 4.1.2.-, 4.1.2.14
   2-Keto-3-deoxy-6-phosphogluconate <=> Pyruvate + Glyceraldehyde3-phosphate  (cytosol)
   Genes: ENSB:svKU6qCqeNaRKIf

6. sedoheptulose-7-phosphate:D-glyceraldehyde-3-phosphate glyceronetransferase (rxn01333_c0), EC 2.2.1.2
   Glyceraldehyde3-phosphate + Sedoheptulose7-phosphate <=> D-fructose-6-phosphate + D-Erythrose4-phosphate  (cytosol)
   Genes: ENSB:AojOcpXm4h-MVGH

7. 2-deoxy-D-ribose-5-phosphate acetaldehyde-lyase (D-glyceraldehyde-3-phosphate-forming) (rxn00784_c0), EC 4.1.2.4
   deoxyribose-5-phosphate <=> Acetaldehyde + Glyceraldehyde3-phosphate  (cytosol)
   Genes: ENSB:lsbv3TGVZPjUCrP

8. Sedoheptulose-7-phosphate:D-glyceraldehyde-3-phosphate glycolaldehyde transferase (rxn01200_c0), EC 2.2.1.1
   Glyceraldehyde3-phosphate + Sedoheptulose7-phosphate <=> ribose-5-phosphate + D-Xylulose5-phosphate  (cytosol)
   Genes: ENSB:Rg8iXMzFUdMGmRD

9. ATP:D-ribose-5-phosphate diphosphotransferase (rxn00770_c0), EC 2.7.6.1
   ATP + ribose-5-phosphate <=> AMP + H+ + PRPP  (cytosol)
   Genes: ENSB:fB7Y1kxyqZMVNja

10. ATP:2-dehydro-3-deoxy-D-gluconate 6-phosphotransferase (rxn01123_c0), EC 2.7.1.178, 2.7.1.45
   ATP + 2-keto-3-deoxygluconate => ADP + H+ + 2-Keto-3-deoxy-6-phosphogluconate  (cytosol)
   Genes: ENSB:RVpwjbVgLrrDAbz

11. ATP:(R)-glycerate 2-phosphotransferase (rxn08647_c0), EC 2.7.1.-, 2.7.1.165, 2.7.1.31
   ATP + Glycerate => ADP + H+ + 2-Phospho-D-glycerate  (cytosol)
   Genes: ENSB:lf2qNnQBmETmEYv

12. 6-Phospho-D-glucono-1,5-lactone lactonohydrolase (rxn01476_c0), EC 3.1.1.31
   H2O + 6-phospho-D-glucono-1-5-lactone => H+ + 6-Phospho-D-gluconate  (cytosol)
   Genes: ENSB:fpGtdp2fEqkFrQb

13. 6-Phospho-D-gluconate:NADP+ 2-oxidoreductase (decarboxylating) (rxn01115_c0), EC 1.1.1.351, 1.1.1.44
   NADP + 6-Phospho-D-gluconate => NADPH + CO2 + D-Ribulose5-phosphate  (cytosol)
   Genes: ENSB:YcTg7cBRCT7PkiM

14. Deoxyribokinase (rxn01987_c0), EC 2.7.1.15
   ADP + H+ + deoxyribose-5-phosphate <=> ATP + Thyminose  (cytosol)
   Genes: ENSB:zgX24NHv3kq244Z or ENSB:a57-wl3HOVeRV-g

15. ATP:D-Gluconate 6-phosphotransferase (rxn01275_c0), EC 2.7.1.12
   ATP + GLCN => ADP + H+ + 6-Phospho-D-gluconate  (cytosol)
   Genes: ENSB:DRITzcsy7R0-13_